Central Metabolism in an organism or community that the file does not name
Subsystem of SRR9222439.asm1 (Gibbons-Lab/2021_microbiome_course_data), a genome-scale metabolic model of an organism or community that the file does not name. It holds 5 reactions and 9 genes.
The model file names no subsystems; reactions are grouped by the subsystem or pathway that their identifiers have in BiGG, VMH, KEGG or MetaCyc, so a group may be only a fragment of its pathway.

1. 1,3-propanediol dehydrogenase, EC 1.1.1.202
   3-Hydroxypropanal + H+ + NADH <-> 1,3-Propanediol + NAD+  (cytosol)
   Genes: k141_56_14
   Rhea 23188, 23189; KEGG R03119; MetaNetX MNXR94691

2. Isobutyryl-CoA mutase, EC 5.4.99.13
   Butanoyl-CoA <-> Isobutyryl-CoA  (cytosol)
   Genes: (k141_20_117 and k141_20_118) or (k141_20_118 and k141_67_85)
   Rhea 13141, 13142; KEGG R01181; MetaNetX MNXR100777

3. Inositol 2-dehydrogenase, EC 1.1.1.18
   Myo-Inositol + NAD+ -> 2-Inosose + H+ + NADH  (cytosol)
   Rhea 16949, 16950; KEGG R01183; MetaNetX MNXR100842

4. 3-oxoacid CoA-transferase (Succinyl-CoA: acetoacetate), EC 2.8.3.5
   Acetoacetate + Succinyl-CoA <-> Acetoacetyl-CoA + Succinate  (cytosol)
   Genes: k141_20_116 or k141_38_104 or k141_76_196 or (k141_76_196 and k141_76_197)
   Rhea 25480, 25481; KEGG R00410; MetaNetX MNXR102148

5. Pyruvate,phosphate dikinase., EC 2.7.9.1
   ATP + Phosphate + Pyruvate -> AMP + H+ + Phosphoenolpyruvate + Diphosphate  (cytosol)
   Genes: k141_35_54
   Rhea 10756, 10757; KEGG R00206; MetaNetX MNXR103107

Genes: k141_56_14, k141_20_117, k141_20_118, k141_67_85, k141_20_116, k141_38_104, k141_76_196, k141_76_197, k141_35_54